KBase model GCF_000008565.1: Nicotinate and nicotinamide metabolism
Organism: Deinococcus radiodurans R1 = ATCC 13939 = DSM 20539
13 reactions and 8 genes.
The model file names no subsystems; reactions are grouped by the subsystem or pathway that their identifiers have in BiGG, VMH, KEGG or MetaCyc, so a group may be only a fragment of its pathway.

reaction | equation | compartment | EC | gene rule | PMID
Nicotinamide ribonucleotide phosphohydrolase | H2O + Nicotinamide ribonucleotide => Phosphate + N-Ribosylnicotinamide | cytosol | 3.1.3.5 | DR_0505 and DR_A0018 | -
N-Ribosylnicotinamide:orthophosphate ribosyltransferase | Phosphate + N-Ribosylnicotinamide <=> H+ + Nicotinamide + Ribose 1-phosphate | cytosol | 2.4.2.1 | DR_2166 | -
nicotinamide-D-ribonucleotide:diphosphate phospho-alpha-D-ribosyltransferase | PPi + Nicotinamide ribonucleotide <=> PRPP + Nicotinamide | cytosol | 2.4.2.12 | DR_0294 | -
Nicotinate D-ribonucleotide:diphosphate phosphoribosyltransferase | PPi + Nicotinate ribonucleotide <=> PRPP + Niacin | cytosol | 2.4.2.11 | DR_A0272 | -
Nicotinate-nucleotide:pyrophosphate phosphoribosyltransferase (carboxylating) | H+ + PRPP + Quinolinate => CO2 + PPi + Nicotinate ribonucleotide | cytosol | 2.4.2.19 | - | -
Nicotinate D-ribonucleotide phosphohydrolase | H2O + Nicotinate ribonucleotide => Phosphate + Nicotinate D-ribonucleoside | cytosol | 3.1.3.5 | DR_0505 and DR_A0018 | -
Nicotinate D-ribonucleoside:orthophosphate ribosyltransferase | Phosphate + Nicotinate D-ribonucleoside <=> H+ + Niacin + Ribose 1-phosphate | cytosol | 2.4.2.1 | DR_2166 | -
ATP:nicotinamide-nucleotide adenylyltransferase | ATP + Nicotinate ribonucleotide => PPi + Deamido-NAD | cytosol | 2.7.7.1, 2.7.7.18 | - | -
deamido-NAD+:ammonia ligase (AMP-forming) | ATP + NH3 + Deamido-NAD => NAD + PPi + AMP + 2 H+ | cytosol | 6.3.1.5, 6.3.5.1 | DR_A0201 | -
ATP:nicotinamide-nucleotide adenylyltransferase | ATP + Nicotinamide ribonucleotide <=> NAD + PPi | cytosol | 2.7.7.1, 2.7.7.18 | DR_A0273 and DR_2428 | -
L-aspartate:NADP+ oxidoreductase (deaminating) | NADP + L-Aspartate => NADPH + 2 H+ + Iminoaspartate | cytosol | 1.4.1.21 | - | -
glycerone phosphate:iminosuccinate alkyltransferase (cyclizing) | Glycerone-phosphate + Iminoaspartate => 2 H2O + Phosphate + Quinolinate | cytosol | 2.5.1.72 | - | -
ATP:NAD+ 2'-phosphotransferase | ATP + NAD => NADP + ADP + H+ | cytosol | 2.7.1.23 | - | -

Genes: DR_0505, DR_A0018, DR_0294, DR_2166, DR_A0273, DR_2428, DR_A0272, DR_A0201